Oxidative Phosphorylation in Massilibacterium senegalense mt8
Subsystem of EMBL GEMs Massilibacterium senegalense mt8, a genome-scale metabolic model of Massilibacterium senegalense mt8. It holds 11 reactions and 11 genes.
The model file names no subsystems; reactions are grouped by the subsystem or pathway that their identifiers have in BiGG, VMH, KEGG or MetaCyc, so a group may be only a fragment of its pathway.

1. Glycerol-3-phosphate dehydrogenase (ubiquinone-8)
   Glycerol 3-phosphate + Ubiquinone-8 -> Dihydroxyacetone phosphate + Ubiquinol-8  (cytosol)
   Genes: WP_062197478.1

2. Glycerol-3-phosphate dehydrogenase (menaquinone-8)
   Glycerol 3-phosphate + Menaquinone 8 -> Dihydroxyacetone phosphate + Menaquinol 8  (cytosol)
   Genes: WP_062197478.1

3. Hydrogenase (ubiquinone-8: 2 protons)
   2 H+ [cytosol] + H2 [cytosol] + Ubiquinone-8 [cytosol] -> Ubiquinol-8 [cytosol] + 2 H+ [extracellular space]
   Genes: WP_062200282.1 and WP_062200285.1 and WP_062200288.1

4. Hydrogenase (ubiquinone-8: 2 protons) (periplasm)
   2 H+ [cytosol] + H2 [cytosol] + Ubiquinone-8 [cytosol] -> Ubiquinol-8 [cytosol] + 2 H+ [periplasm]
   Genes: WP_062200282.1 and WP_062200285.1 and WP_062200288.1

5. Hydrogenase (menaquinone8: 2 protons) (periplasm)
   2 H+ [cytosol] + H2 [cytosol] + Menaquinone 8 [cytosol] -> Menaquinol 8 [cytosol] + 2 H+ [periplasm]
   Genes: WP_062200282.1 and WP_062200285.1 and WP_062200288.1

6. NADPH Quinone Reductase (Ubiquinone-8)
   H+ + NADPH + Ubiquinone-8 -> NADP+ + Ubiquinol-8  (cytosol)
   Genes: WP_062200257.1

7. Thioredoxin reductase (NADPH), EC 1.8.1.9
   H+ + NADPH + Oxidized thioredoxin -> NADP+ + Reduced thioredoxin  (cytosol)
   Genes: WP_062198137.1 or WP_062198311.1 or WP_062198447.1 or WP_062199299.1 or WP_062199484.1 or WP_062199696.1

8. Dimethyl sulfoxide reductase (Demethylmenaquinol 8)
   2-Demethylmenaquinol 8 [cytosol] + Dimethyl sulfoxide [extracellular space] -> 2-Demethylmenaquinone 8 [cytosol] + Dimethyl sulfide [extracellular space] + H2O [extracellular space]

9. Glycerol-3-phosphate dehydrogenase (demethylmenaquinone-8), EC 1.1.99.5
   2-Demethylmenaquinone 8 + Glycerol 3-phosphate -> 2-Demethylmenaquinol 8 + Dihydroxyacetone phosphate  (cytosol)
   Genes: WP_062197478.1

10. Hydrogenase (Demethylmenaquinone-8: 2 protons), EC 1.18.99.1
   2-Demethylmenaquinone 8 [cytosol] + 2 H+ [cytosol] + H2 [cytosol] -> 2-Demethylmenaquinol 8 [cytosol] + 2 H+ [extracellular space]
   Genes: WP_062200282.1 and WP_062200285.1 and WP_062200288.1

11. Hydrogenase (Demethylmenaquinone-8: 2 protons) (periplasm), EC 1.18.99.1
   2-Demethylmenaquinone 8 [cytosol] + 2 H+ [cytosol] + H2 [cytosol] -> 2-Demethylmenaquinol 8 [cytosol] + 2 H+ [periplasm]
   Genes: WP_062200282.1 and WP_062200285.1 and WP_062200288.1